Path2Models BMID000000140300: Aflatoxin biosynthesis
Organism: Streptococcus pneumoniae (strain 670-6B)
1 reaction and 4 genes.
The model assigns no subsystems; reactions are grouped by the KEGG pathway of their KEGG reaction, so a group may be only a fragment of its pathway. Arrows are two-way because the pipeline did not curate directions.

reaction | equation | compartment | EC | gene rule | PMID
MNXR358_i: Acetyl-CoA:carbon-dioxide ligase (ADP-forming) | H(+) + malonyl-CoA(5-) + ADP + phosphate <=> acetyl-CoA(4-) + ATP + bicarbonate | intracellular | 6.4.1.2 | SP670_0497 or SP670_0499 or SP670_0500 or SP670_0501 | -

Genes: SP670_0497, SP670_0499, SP670_0500, SP670_0501